GCF_001421965 (apachecolab/GEM-Generation-Pipeline): Secondary transporters
Organism: an organism or community that the file does not name
5 reactions and 3 genes.
The model file names no subsystems; reactions are grouped by the subsystem or pathway that their identifiers have in BiGG, VMH, KEGG or MetaCyc, so a group may be only a fragment of its pathway.

1. ABG4t2
   4-aminobenzoate-glutamate [extracellular space] + H+ [extracellular space] => 4-aminobenzoate-glutamate [cytosol] + H+ [cytosol]

2. GALt2_3
   Beta D-Galactose [extracellular space] + H+ [extracellular space] => Beta D-Galactose [cytosol] + H+ [cytosol]

3. D sorbitol transport in via proton symport
   H+ [extracellular space] + D-Sorbitol [extracellular space] => H+ [cytosol] + D-Sorbitol [cytosol]
   Genes: WP_056001316.1

4. Major Facilitator(MFS) TCDB:2.A.18.6.3
   L-Aspartate [extracellular space] + Sodium [extracellular space] => L-Aspartate [cytosol] + Sodium [cytosol]
   Genes: WP_055998869.1

5. Major Facilitator(MFS) TCDB:2.A.1.14.6
   Sodium [extracellular space] + Phosphate [extracellular space] => Sodium [cytosol] + Phosphate [cytosol]
   Genes: WP_056002933.1

Genes: WP_056001316.1, WP_055998869.1, WP_056002933.1